One subsystem of filtered-Reactions.tbl (DriesClose/Validation-PaRMMoSaHN), a genome-scale metabolic model of an organism or community that the file does not name: 6 reactions and 4 genes.

- H2O + LACT → D-Glucose + Galactose in the cytosol. Lactose galactohydrolase (EC 3.2.1.108), encoded by BPNJPA_01150 or BPNJPA_01155 or BPNJPA_01170 or BPNJPA_08375. KEGG R01100, R06114; MetaNetX MNXR101000.
- H2O + beta-Lactose → beta-D-Glucose + beta D-Galactose in the cytosol. Lactose galactohydrolase (EC 3.2.1.108), encoded by BPNJPA_01150 or BPNJPA_01155 or BPNJPA_01170 or BPNJPA_08375.
- H2O + LACT → Galactose + ALPHA-D-GLUCOSE in the cytosol. Lactose galactohydrolase (EC 3.2.1.108), encoded by BPNJPA_01150 or BPNJPA_01155 or BPNJPA_01170 or BPNJPA_08375.
- H2O + LACT → beta D-Galactose + ALPHA-D-GLUCOSE in the cytosol. Lactose galactohydrolase (EC 3.2.1.108), encoded by BPNJPA_01150 or BPNJPA_01155 or BPNJPA_01170 or BPNJPA_08375.
- H2O + LACT → beta-D-Glucose + beta D-Galactose in the cytosol. Lactase (EC 3.2.1.108), encoded by BPNJPA_01150 or BPNJPA_01155 or BPNJPA_01170 or BPNJPA_08375.
- H2O + beta-Lactose → D-Glucose + Galactose in the cytosol. Lactose galactohydrolase (EC 3.2.1.108), encoded by BPNJPA_01150 or BPNJPA_01155 or BPNJPA_01170 or BPNJPA_08375.

Subsystem: lactose degradation III